AGORA2 Streptococcus dysgalactiae subsp equisimilis ATCC 12394: Galactose metabolism
Organism: Streptococcus dysgalactiae subsp equisimilis ATCC 12394
10 reactions and 15 genes.

reaction | equation | compartment | EC | gene rule | PMID
2-dehydro-3-deoxy-6-phosphogalactonate aldolase | 2-Dehydro-3-deoxy-D-galactonate 6-phosphate <-> Glyceraldehyde 3-phosphate + Pyruvate | cytosol | 4.1.2.21 | SDE12394_RS04710 or WP_014612230.1 or WP_003060153.1 | -
Tagatose-bisphosphate aldolase | D-Tagatose 1,6-biphosphate <-> Dihydroxyacetone phosphate + Glyceraldehyde 3-phosphate | cytosol | 4.1.2.40 | SDE12394_RS08395 or SDE12394_RS03590 | -
galactose-6-phosphate isomerase | 6-Phospho-D-galactose <-> D-Tagatose 6-phosphate | cytosol | 5.3.1.26 | SDE12394_RS08410 or SDE12394_RS08405 | -
3-Ketolactose galactohydrolase | 3-Ketolactose + H2O <-> 3-Keto-beta-D-galactose + beta D-glucose | cytosol | - | WP_003059432.1 or SDE12394_RS07845 or WP_014612484.1 | -
b-galactosidase | H2O + Lactose -> D-Galactose + D-glucose | cytosol | 3.2.1.23 | (WP_003059432.1 or SDE12394_RS07845 or WP_014612484.1) or (WP_003059432.1 or WP_014612484.1 or SDE12394_RS07845) | -
Galactokinase | ATP + D-Galactose -> ADP + D-galactopyranose 1-phosphate + H+ | cytosol | 2.7.1.6 | - | -
UDPglucose-Hexose-1-Phosphate Uridylyltransferase | D-galactopyranose 1-phosphate + UDPglucose <-> D-Glucose 1-phosphate + UDP-D-galactose(2-) | cytosol | 2.7.7.12 | - | -
UTP-Glucose-1-Phosphate Uridylyltransferase | D-Glucose 1-phosphate + H+ + UTP <-> Diphosphate + UDPglucose | cytosol | 2.7.7.9 | SDE12394_RS09415 or hasC [WP_003053363.1] | -
UDPglucose 4-Epimerase | UDPglucose <-> UDP-D-galactose(2-) | cytosol | 5.1.3.2 | SDE12394_RS04005 or galE [WP_003053508.1] | -
1,4-Lactone hydroxyacylhydrolase | 1,4-Lactone + H2O <-> 4-Hydroxyacid + H+ | cytosol | - | pth [WP_003054455.1] | -